AGORA 1.03 Propionibacterium propionicum F0230a: Lipopolysaccharide biosynthesis
Organism: Propionibacterium propionicum F0230a
30 reactions and 2 genes.

1. Glucosyltransferase IV, reversible
   hydrogenphosphate + Sucrose <=> D-Fructose + D-Glucose 1-phosphate  (cytosol)
   Genes: g.27741.CDS.383

2. 3-Deoxy-D-manno-octulosonate synthase
   D-Arabinose + pyruvate => 3-Deoxy-D-manno-2-octulosonate  (cytosol)
   Genes: unknown gene

3. 3-deoxy-manno-octulosonate cytidylyltransferase, EC 2.7.7.38
   CTP + 3-Deoxy-D-manno-2-octulosonate => CMP-3-deoxy-D-manno-octulosonate + Diphosphate  (cytosol)
   Genes: g.27741.CDS.1136

4. 3-deoxy-D-manno-octulosonic acid transferase
   CMP-3-deoxy-D-manno-octulosonate + KDO-lipid IV(A) <=> CMP + proton + KDO(2)-lipid IV(A)  (cytosol)
   Genes: unknown gene

5. Endotoxin Synthesis (lauroyl transferase), EC 2.3.1.241
   Dodecanoyl-ACP (n-C12:0ACP) + KDO(2)-lipid IV(A) => acyl carrier protein + KDO(2)-lipid IV(A) with laurate  (cytosol)
   Genes: unknown gene

6. Endotoxin Synthesis (myristoyl transferase), EC 2.3.1.243
   KDO(2)-lipid IV(A) with laurate + Myristoyl-ACP (n-C14:0ACP) => acyl carrier protein + KDO(2)-lipid (A)  (cytosol)
   Genes: unknown gene

7. heptosyltransferase I (LPS core synthesis), EC 2.4
   ADP-L-glycero-D-manno-heptose + KDO(2)-lipid (A) => ADP + proton + heptosyl-kdo2-lipidA  (cytosol)
   Genes: unknown gene

8. heptosyltransferase II (LPS core synthesis), EC 2
   ADP-L-glycero-D-manno-heptose + heptosyl-kdo2-lipidA => ADP + proton + heptosyl-heptosyl-kdo2-lipidA  (cytosol)
   Genes: unknown gene

9. LPS heptose kinase I (LPS core synthesis)
   ATP + heptosyl-heptosyl-kdo2-lipidA => ADP + proton + phospho-heptosyl-heptosyl-kdo2-lipidA  (cytosol)
   Genes: unknown gene

10. heptosyltransferase III (LPS core synthesis)
   ADP-L-glycero-D-manno-heptose + phospho-heptosyl-heptosyl-kdo2-lipidA => ADP + proton + heptosyl-phospho-heptosyl-heptosyl-kdo2-lipidA  (cytosol)
   Genes: unknown gene

11. LPS heptose kinase II (LPS core synthesis)
   ATP + heptosyl-phospho-heptosyl-heptosyl-kdo2-lipidA => ADP + proton + phospho-heptosyl-phospho-heptosyl-heptosyl-kdo2-lipidA  (cytosol)
   Genes: unknown gene

12. 3-deoxy-D-manno-octulosonic acid transferase III (LPS core biosynthesis)
   CMP-3-deoxy-D-manno-octulosonate + phospho-heptosyl-phospho-heptosyl-heptosyl-kdo2-lipidA => CMP + proton + kdo-phospho-heptosyl-phospho-heptosyl-heptosyl-kdo2-lipidA  (cytosol)
   Genes: unknown gene

13. rhamnosyltransferase I (LPS core biosynthesis)
   dTDP-L-rhamnose + kdo-phospho-heptosyl-phospho-heptosyl-heptosyl-kdo2-lipidA => dTDP + proton + inner core oligosaccharide lipid A (E coli)  (cytosol)
   Genes: unknown gene

14. glucosyltransferase I (LPS core synthesis)
   inner core oligosaccharide lipid A (E coli) + UDPglucose => glucosyl-inner core oligosaccharide lipid A + proton + UDP  (cytosol)
   Genes: unknown gene

15. galactosyltransferase I (LPS core synthesis)
   glucosyl-inner core oligosaccharide lipid A + UDPglucose => galactosyl-glucosyl-inner core oligosaccharide lipid A + proton + UDP  (cytosol)
   Genes: unknown gene

16. glucosyltransferase II (LPS core synthesis)
   galactosyl-glucosyl-inner core oligosaccharide lipid A + UDPglucose => glucosyl-galactosyl-glucosyl-inner core oligosaccharide lipid A + proton + UDP  (cytosol)
   Genes: unknown gene

17. glucosyltransferase III (LPS core synthesis)
   glucosyl-galactosyl-glucosyl-inner core oligosaccharide lipid A + UDPglucose => glucosyl-glucosyl-galactosyl-glucosyl-inner core oligosaccharide lipid A + proton + UDP  (cytosol)
   Genes: unknown gene

18. heptosyltransferase IV (LPS core synthesis), EC 2.4.1.56
   ADP-L-glycero-D-manno-heptose + glucosyl-glucosyl-galactosyl-glucosyl-inner core oligosaccharide lipid A => ADP + core oligosaccharide lipid A + proton  (cytosol)
   Genes: unknown gene

19. 3-deoxy-D-manno-octulosonic acid transferase, EC 2.4.99.12
   CMP-3-deoxy-D-manno-octulosonate + 2,3,23-Tetrakis(beta-hydroxymyristoyl)-D-glucosaminyl-1,6-beta-D-glucosamine 1,4-bisphosphate => CMP + proton + KDO-lipid IV(A)  (cytosol)
   Genes: unknown gene

20. sedoheptulose 7-phosphate isomerase (reversible)
   Sedoheptulose 7-phosphate <=> D-Glycero-D-manno-heptose 7-phosphate  (cytosol)
   Genes: unknown gene

21. D-glycero-D-manno-heptose 7-phosphate kinase
   ATP + D-Glycero-D-manno-heptose 7-phosphate => ADP + D-Glycero-D-manno-heptose 1,7-bisphosphate + proton  (cytosol)
   Genes: unknown gene

22. D-glycero-D-manno-heptose 1,7-bisphosphate phosphatase
   D-Glycero-D-manno-heptose 1,7-bisphosphate + Water => D-Glycero-D-manno-heptose 1-phosphate + hydrogenphosphate  (cytosol)
   Genes: unknown gene

23. D-glycero-D-manno-hepose 1-phosphate adenyltransferase, EC 2.7.7.70
   ATP + D-Glycero-D-manno-heptose 1-phosphate + proton => ADP-D-glycero-D-manno-heptose + Diphosphate  (cytosol)
   Genes: unknown gene

24. ADP-D-glycero-D-manno-heptose epimerase, EC 5.1.3.20
   ADP-D-glycero-D-manno-heptose => ADP-L-glycero-D-manno-heptose  (cytosol)
   Genes: unknown gene

25. dTDP-4-dehydrorhamnose reductase, reversible
   dTDP-4-dehydro-6-deoxy-L-mannose(2-) + proton + Nicotinamide adenine dinucleotide phosphate - reduced <=> dTDP-L-rhamnose + Nicotinamide adenine dinucleotide phosphate  (cytosol)
   Genes: unknown gene

26. UDP-3-O-acetylglucosamine deacetylase, EC 3.5.1.108
   Water + UDP-3-O-(3-hydroxytetradecanoyl)-N-acetylglucosamine => acetate + UDP-3-O-(3-hydroxytetradecanoyl)-D-glucosamine  (cytosol)
   Genes: unknown gene

27. UDP-3-O-(3-hydroxymyristoyl)glucosamine acyltransferase, EC 2.3.1.191
   (R)-3-Hydroxytetradecanoyl-[acyl-carrier protein] + UDP-3-O-(3-hydroxytetradecanoyl)-D-glucosamine => acyl carrier protein + proton + UDP-2,3-bis(3-hydroxytetradecanoyl)glucosamine  (cytosol)
   Genes: unknown gene

28. Lipid A disaccaride synthase, EC 2.4.1.182
   2,3-Bis(3-hydroxytetradecanoyl)-beta-D-glucosaminyl 1-phosphate + UDP-2,3-bis(3-hydroxytetradecanoyl)glucosamine => proton + Lipid A Disaccharide + UDP  (cytosol)
   Genes: unknown gene

29. Tetraacyldisaccharide 4kinase, EC 2.7.1.130
   ATP + Lipid A Disaccharide => ADP + proton + 2,3,23-Tetrakis(beta-hydroxymyristoyl)-D-glucosaminyl-1,6-beta-D-glucosamine 1,4-bisphosphate  (cytosol)
   Genes: unknown gene

30. UDP-sugar hydrolase, EC 3.6.1.54
   Water + UDP-2,3-bis(3-hydroxytetradecanoyl)glucosamine => 2 proton + 2,3-Bis(3-hydroxytetradecanoyl)-beta-D-glucosaminyl 1-phosphate + UMP  (cytosol)
   Genes: unknown gene